A KEGG organism pathway
Organism: Brucella pinnipedialis 6/566 (Prokaryotes > Bacteria > Alphaproteobacteria > Brucella)
Projected from a reference pathway through KEGG orthologs, so not all of it need apply to this organism.

[Reaction sequence 1]
(1) beta-D-Glucose 6-phosphate => D-Glucono-1,5-lactone 6-phosphate. beta-D-Glucose 6-phosphate + NADP+ <=> D-Glucono-1,5-lactone 6-phosphate + NADPH + H+ (R02736, EC 1.1.1.363, 1.1.1.49). Catalysed by glucose-6-phosphate 1-dehydrogenase: zwf (DK65_2864). Alternatively: beta-D-Glucose 6-phosphate + NAD+ <=> D-Glucono-1,5-lactone 6-phosphate + NADH + H+ (R10907, EC 1.1.1.363). Catalysed by glucose-6-phosphate 1-dehydrogenase: zwf.
(2) D-Glucono-1,5-lactone 6-phosphate => 6-Phospho-D-gluconate. D-Glucono-1,5-lactone 6-phosphate + H2O <=> 6-Phospho-D-gluconate (R02035, EC 3.1.1.31). Catalysed by 6-phosphogluconolactonase: pgl (DK65_2863).
(3) 6-Phospho-D-gluconate => D-Ribulose 5-phosphate. 6-Phospho-D-gluconate + NADP+ <=> D-Ribulose 5-phosphate + CO2 + NADPH + H+ (R01528, EC 1.1.1.44). Catalysed by 6-phosphogluconate dehydrogenase: gnd (DK65_2354). Alternatively: 6-Phospho-D-gluconate + NAD+ <=> D-Ribulose 5-phosphate + CO2 + NADH + H+ (R10221, EC 1.1.1.343). Catalysed by 6-phosphogluconate dehydrogenase: gnd.
(4) D-Ribulose 5-phosphate <=> D-Xylulose 5-phosphate (R01529, EC 5.1.3.1). Catalysed by ribulose-phosphate 3-epimerase: rpe (DK65_520).
(5) From the product of step 3: D-Ribulose 5-phosphate <=> D-Ribose 5-phosphate. D-Ribose 5-phosphate <=> D-Ribulose 5-phosphate (R01056, EC 5.3.1.6). Catalysed by ribose 5-phosphate isomerase A: rpiA (DK65_367).
(6) D-Ribose 5-phosphate + D-Xylulose 5-phosphate <=> Sedoheptulose 7-phosphate + D-Glyceraldehyde 3-phosphate. Sedoheptulose 7-phosphate + D-Glyceraldehyde 3-phosphate <=> D-Ribose 5-phosphate + D-Xylulose 5-phosphate (R01641, EC 2.2.1.1). Catalysed by transketolase: tkt (DK65_1777).
(7) Sedoheptulose 7-phosphate + D-Glyceraldehyde 3-phosphate <=> D-Erythrose 4-phosphate + D-Fructose 6-phosphate (R08575, EC 2.2.1.2). Catalysed by transaldolase: fsa (DK65_1710).
(8) D-Erythrose 4-phosphate + D-Xylulose 5-phosphate <=> D-Fructose 6-phosphate + D-Glyceraldehyde 3-phosphate. D-Fructose 6-phosphate + D-Glyceraldehyde 3-phosphate <=> D-Erythrose 4-phosphate + D-Xylulose 5-phosphate (R01067, EC 2.2.1.1). Catalysed by transketolase: tkt.
(9) D-Fructose 6-phosphate <=> alpha-D-Glucose 6-phosphate. alpha-D-Glucose 6-phosphate <=> D-Fructose 6-phosphate (R13199, EC 5.3.1.9). Catalysed by glucose-6-phosphate isomerase: DK65_1055.
(10) alpha-D-Glucose 6-phosphate <=> beta-D-Glucose 6-phosphate (R02739, EC 5.3.1.9). Catalysed by glucose-6-phosphate isomerase: DK65_1055.

[Reaction sequence 2]
(1) beta-D-Glucose 6-phosphate => D-Glucono-1,5-lactone 6-phosphate. Reaction R02736 (zwf), as in step 1 of reaction sequence 1.
(2) D-Glucono-1,5-lactone 6-phosphate => 6-Phospho-D-gluconate. Reaction R02035 (pgl), as in step 2 of reaction sequence 1.
(3) 6-Phospho-D-gluconate => 2-Dehydro-3-deoxy-6-phospho-D-gluconate. 6-Phospho-D-gluconate <=> 2-Dehydro-3-deoxy-6-phospho-D-gluconate + H2O (R02036, EC 4.2.1.12). Catalysed by phosphogluconate dehydratase: edd (DK65_2862).
(4) 2-Dehydro-3-deoxy-6-phospho-D-gluconate <=> D-Glyceraldehyde 3-phosphate + Pyruvate (R05605, EC 4.1.2.14). Catalysed by 2-dehydro-3-deoxyphosphogluconate aldolase / (4S)-4-hydroxy-2-oxoglutarate aldolase: eda (DK65_2375).

[Further reactions]
- D-Fructose 1,6-bisphosphate <=> D-Glyceraldehyde 3-phosphate. D-Fructose 1,6-bisphosphate <=> Glycerone phosphate + D-Glyceraldehyde 3-phosphate (R01068, EC 4.1.2.13). Catalysed by fructose-bisphosphate aldolase, class II: fba (DK65_2778).
- D-Ribose 5-phosphate <=> 5-Phospho-alpha-D-ribose 1-diphosphate. ATP + D-Ribose 5-phosphate <=> AMP + 5-Phospho-alpha-D-ribose 1-diphosphate (R01049, EC 2.7.6.1). Catalysed by ribose-phosphate pyrophosphokinase: prs (DK65_1957).
- 2-Dehydro-3-deoxy-D-gluconate => 2-Dehydro-3-deoxy-6-phospho-D-gluconate. ATP + 2-Dehydro-3-deoxy-D-gluconate <=> ADP + 2-Dehydro-3-deoxy-6-phospho-D-gluconate (R01541, EC 2.7.1.45). Catalysed by 2-dehydro-3-deoxygluconokinase: DK65_513.
- D-Xylulose 5-phosphate => D-Glyceraldehyde 3-phosphate. D-Xylulose 5-phosphate + Orthophosphate <=> Acetyl phosphate + D-Glyceraldehyde 3-phosphate + H2O (R01621, EC 4.1.2.9). Catalysed by xylulose-5-phosphate/fructose-6-phosphate phosphoketolase: DK65_2122.
- D-Fructose 1,6-bisphosphate => D-Fructose 6-phosphate. D-Fructose 1,6-bisphosphate + H2O <=> D-Fructose 6-phosphate + Orthophosphate (R00762, EC 3.1.3.11). Catalysed by fructose-1,6-bisphosphatase I: DK65_2777; fructose-1,6-bisphosphatase II / sedoheptulose-1,7-bisphosphatase: glpX (DK65_107).
- alpha-D-Glucose 6-phosphate <=> beta-D-Fructose 6-phosphate (R02740, EC 5.3.1.9). Catalysed by glucose-6-phosphate isomerase: DK65_1055.
- D-Glycerate => 2-Phospho-D-glycerate. D-Glycerate + ATP <=> 2-Phospho-D-glycerate + ADP (R08572, EC 2.7.1.165). Catalysed by glycerate 2-kinase: DK65_991.
- D-Ribose <=> D-Ribose 5-phosphate. ATP + D-Ribose <=> ADP + D-Ribose 5-phosphate (R01051, EC 2.7.1.15). Catalysed by ribokinase: rbsK (DK65_2451).
- alpha-D-Ribose 1-phosphate <=> D-Ribose 5-phosphate (R01057, EC 5.4.2.2). Catalysed by phosphoglucomutase: pgm (DK65_1303).
- Deoxyribose <=> 2-Deoxy-D-ribose 5-phosphate. 2-Deoxy-D-ribose 5-phosphate + ADP <=> Deoxyribose + ATP (R02750, EC 2.7.1.15). Catalysed by ribokinase: rbsK.
- D-Ribose 1,5-bisphosphate => 5-Phospho-alpha-D-ribose 1-diphosphate. D-Ribose 1,5-bisphosphate + ATP <=> 5-Phospho-alpha-D-ribose 1-diphosphate + ADP (R06836, EC 2.7.4.23). Catalysed by ribose 1,5-bisphosphokinase: phnN (DK65_273).

The pathway described above: Pentose phosphate pathway - Brucella pinnipedialis 6/566
KEGG pathway bpv00030
Class: Metabolism > Carbohydrate metabolism

[Modules complete in this genome]
- Glucuronate degradation, glucuronate => pyruvate + glyceraldehyde-3P (M00061)
- Pentose phosphate pathway (Pentose phosphate cycle) (M00004)
- PRPP biosynthesis, ribose-5P => PRPP (M00005)
- Pentose phosphate pathway, oxidative phase, glucose-6P => ribulose-5P (M00006)
- Pentose phosphate pathway, non-oxidative phase, fructose-6P => ribose-5P (M00007)
- Entner-Doudoroff pathway, glucose-6P => glyceraldehyde-3P + pyruvate (M00008)
